# Cardiolipin Biosynthesis CL(16:0/16:0/16:1(9Z)/20:0) (SMP0083378, PW084396)

Organism: Caenorhabditis elegans
Category: Metabolic

## Description
Cardiolipin (CL) is an important component of the inner mitochondrial membrane where it constitutes about 20% of the total lipid composition. It is essential for the optimal function of numerous enzymes that are involved in mitochondrial energy metabolism (Wikipedia). Cardiolipin biosynthesis occurs mainly in the mitochondria, but there also exists an alternative synthesis route for CDP-diacylglycerol that takes place in the endoplasmic reticulum. This second route may supplement this pathway. All membrane-localized enzymes are coloured dark green in the image. First, dihydroxyacetone phosphate (or glycerone phosphate) from glycolysis is used by the cytosolic enzyme glycerol-3-phosphate dehydrogenase [NAD(+)] to synthesize sn-glycerol 3-phosphate. Second, the mitochondrial outer membrane enzyme glycerol-3-phosphate acyltransferase esterifies an acyl-group to the sn-1 position of sn-glycerol 3-phosphate to form 1-acyl-sn-glycerol 3-phosphate (lysophosphatidic acid or LPA). Third, the enzyme 1-acyl-sn-glycerol-3-phosphate acyltransferase converts LPA into phosphatidic acid (PA or 1,2-diacyl-sn-glycerol 3-phosphate) by esterifying an acyl-group to the sn-2 position of the glycerol backbone. PA is then transferred to the inner mitochondrial membrane to continue cardiolipin synthesis. Fourth, magnesium-dependent phosphatidate cytidylyltransferase catalyzes the conversion of PA into CDP-diacylglycerol. Fifth, CDP-diacylglycerol--glycerol-3-phosphate 3-phosphatidyltransferase synthesizes phosphatidylglycerophosphate (PGP). Sixth, phosphatidylglycerophosphatase and protein-tyrosine phosphatase dephosphorylates PGP to form phosphatidylglycerol (PG). Last, cardiolipin synthase catalyzes the synthesis of cardiolipin by transferring a phosphatidyl group from a second CDP-diacylglycerol to PG.

## Proteins
Probable glycerol-3-phosphate dehydrogenase 2 (gpdh-2, P34517); Probable cardiolipin synthase (CMP-forming) (crls-1, O01916); Uncharacterized protein (F13D11.3, Q19388); CDP-diacylglycerol--glycerol-3-phosphate 3-phosphatidyltransferase (pgs-1, Q9BL79); Phosphatidate cytidylyltransferase (cdgs-1, P53439); Putative 1-acyl-sn-glycerol-3-phosphate acyltransferase acl-1 (acl-1, Q93841); Probable glycerol-3-phosphate acyltransferase, mitochondrial (acl-6, Q22949)

## Metabolites
CDP-DG(16:0/16:0); CDP-DG(16:1(9Z)/20:0); CL(16:0/16:0/16:1(9Z)/20:0); Coenzyme A; Cytidine monophosphate; Cytidine triphosphate; Dihydroxyacetone phosphate; Glycerol 3-phosphate; Hydrogen Ion; LPA(16:0/0:0); NAD; NADH; PA(16:0/16:0); PG(16:0/16:0); PGP(16:0/16:0); Palmityl-CoA; Phosphate; Pyrophosphate; Water

## Reactions and transport
1. NADH + Dihydroxyacetone phosphate + Hydrogen Ion => NAD + Glycerol 3-phosphate; catalysed by Glycerol-3-phosphate dehydrogenase [NAD(+)], cytoplasmic (gpdh-2)
2. Palmityl-CoA + Glycerol 3-phosphate => Coenzyme A + LPA(16:0/0:0); catalysed by Probable glycerol-3-phosphate acyltransferase, mitochondrial (acl-6)
3. Palmityl-CoA + LPA(16:0/0:0) => Coenzyme A + PA(16:0/16:0); catalysed by Putative 1-acyl-sn-glycerol-3-phosphate acyltransferase acl-1 (acl-1)
4. Transport: PA(16:0/16:0) [Mitochondrial Outer Membrane] => PA(16:0/16:0) [Mitochondrial Inner Membrane]
5. Cytidine triphosphate + PA(16:0/16:0) => Pyrophosphate + CDP-DG(16:0/16:0); catalysed by Phosphatidate cytidylyltransferase (cdgs-1); EC 2.7.7.41
6. Glycerol 3-phosphate + CDP-DG(16:0/16:0) => Cytidine monophosphate + PGP(16:0/16:0); catalysed by CDP-diacylglycerol--glycerol-3-phosphate 3-phosphatidyltransferase (pgs-1); EC 2.7.8.5
7. Water + PGP(16:0/16:0) => PG(16:0/16:0) + Phosphate; catalysed by Uncharacterized protein (F13D11.3)
8. CDP-DG(16:1(9Z)/20:0) + PG(16:0/16:0) => Cytidine monophosphate + CL(16:0/16:0/16:1(9Z)/20:0); catalysed by Probable cardiolipin synthase (CMP-forming) (crls-1)

## Linked pathways
Glycolysis via Dihydroxyacetone phosphate